796 (emmaatlls/git_repository_emma): Alternate Carbon and Nitrogen source, Dipeptide Metabolism
Organism: an organism or community that the file does not name
19 reactions and 3 genes.
The model file names no subsystems; reactions are grouped by the subsystem or pathway that their identifiers have in BiGG, VMH, KEGG or MetaCyc, so a group may be only a fragment of its pathway.

reaction | equation | compartment | EC | gene rule | PMID
1 Pyrroline 2 carboxylate cyclation | 5-Amino-2-oxopentanoate <-> 1-Pyrroline-2-carboxylate + H2O + H+ | cytosol | - | none (spontaneous) | -
Aminopeptidase  Ala His | L alaninylhistidine + H2O -> L-Alanine + L-Histidine | cytosol | - | CPMLCC_00155 or CPMLCC_00912 | -
Aminopeptidase  Ala Leu | L alaninylleucine + H2O -> L-Alanine + L-Leucine | cytosol | - | CPMLCC_00155 or CPMLCC_00912 | -
Hydrolysis of Leucylleucine in the small intestine for cellular uptake | H2O + Leucylleucine <-> 2 L-Leucine | cytosol | 3.4.13 | CPMLCC_00155 or CPMLCC_00912 | -
Aminopeptidase  Ala Thr | L alaninylthreonine + H2O -> L-Alanine + L-Threonine | cytosol | - | CPMLCC_00155 or CPMLCC_00912 | -
Aminopeptidase  Ala Trp | L alaninyltryptophan + H2O -> L-Alanine + L-Tryptophan | cytosol | - | CPMLCC_00155 or CPMLCC_00912 | -
Aminopeptidase  Gly Gln | L glycinylglutamine + H2O -> L-Glutamine + Glycine | cytosol | - | CPMLCC_00155 or CPMLCC_00912 | -
Aminopeptidase  Gly Glu | L glycinylglutamate + H2O -> L-Glutamate + Glycine | cytosol | - | CPMLCC_00155 or CPMLCC_00912 | -
Aminopeptidase  Gly Met | L Glycinylmethionine + H2O -> Glycine + L-Methionine | cytosol | - | CPMLCC_00155 or CPMLCC_00912 | -
Aminopeptidase  Gly Ser | L glycinylserine + H2O -> Glycine + L-Serine | cytosol | - | CPMLCC_00155 or CPMLCC_00912 | -
Aminopeptidase  His Gly | H2O + L histidinylglycine -> Glycine + L-Histidine | cytosol | - | CPMLCC_00155 or CPMLCC_00912 | -
Aminopeptidase  His His | H2O + L histidinylhistidine -> 2 L-Histidine | cytosol | - | CPMLCC_00155 or CPMLCC_00912 | -
Beta Alaninamide amidohydrolase | Beta Alaninamide + H2O -> Beta-Alanine + Ammonium | cytosol | - | CPMLCC_00832 | -
Beta alanine L alanine dipeptidase | Beta alanylL alanine + H2O -> D-Alanine + L-Alanine | cytosol | - | CPMLCC_00832 | -
Beta alanine beta alanine dipeptidase | Beta alanyl beta alanine + H2O -> 2 D-Alanine | cytosol | - | CPMLCC_00832 | -
Beta alanine L glycine dipeptidase | Beta alanylL glycine + H2O -> D-Alanine + Glycine | cytosol | - | CPMLCC_00832 | -
Beta alanine L leucine dipeptidase | Beta alanylL leucine + H2O -> D-Alanine + L-Leucine | cytosol | - | CPMLCC_00832 | -
Hydrolysis of glycylycine for uptake | Glycylglycine + H2O -> 2 Glycine | cytosol | - | CPMLCC_00155 or CPMLCC_00912 | -
Hydrolysis of glycylphenylalanine | Glycylphenylalanine + H2O -> Glycine + L-Phenylalanine | cytosol | 3.4.11.2 | CPMLCC_00155 or CPMLCC_00912 | -